Oscillatoria-nigro-viridis (paromita98/RECONSTRUCTION-OF-GENOME-SCALE-METABOLIC-MODEL): 4-sulfocatechol degradation
Organism: an organism or community that the file does not name
3 reactions and 3 genes.

- H+ + NADH + Maleylacetate -> NAD + 3-Oxoadipate in the cytosol. 3-oxoadipate:NAD+ oxidoreductase (EC 1.3.1.32), encoded by NC_019729_1_153372_151996 or NC_019729_1_3263747_3262245 or NC_019729_1_976264_977718. KEGG R02988; MetaNetX MNXR107871.
- H+ + NADPH + Maleylacetate -> NADP + 3-Oxoadipate in the cytosol. 3-oxoadipate:NADP+ oxidoreductase (EC 1.3.1.32), encoded by NC_019729_1_153372_151996 or NC_019729_1_3263747_3262245 or NC_019729_1_976264_977718. KEGG R02989; MetaNetX MNXR107872.
- H+ + NADH + 5-Methylmaleylacetate -> NAD + 2-Methyl-3-oxoadipate in the cytosol. maleylacetate reductase (EC 1.3.1.32), encoded by NC_019729_1_153372_151996 or NC_019729_1_3263747_3262245 or NC_019729_1_976264_977718.

Genes: NC_019729_1_153372_151996, NC_019729_1_3263747_3262245, NC_019729_1_976264_977718